nicotine degradation I (pyridine pathway) in an organism or community that the file does not name
Subsystem of filtered-Reactions.tbl (DriesClose/Validation-PaRMMoSaHN), a genome-scale metabolic model of an organism or community that the file does not name. It holds 3 reactions and 6 genes.

1. beta-alanine:2-oxoglutarate aminotransferase (rxn00657_c0), EC 2.6.1.19
   2-Oxoglutarate + beta-Alanine <-> L-Glutamate + 3-Oxopropanoate  (cytosol)
   Genes: HFBJIN_10025 or HFBJIN_22345

2. 4-Aminobutanoate:2-oxoglutarate aminotransferase (rxn01204_c0), EC 2.6.1.19
   2-Oxoglutarate + GABA <-> L-Glutamate + 4-Oxobutanoate  (cytosol)
   Genes: HFBJIN_22345

3. Succinate-semialdehyde:NADP+ oxidoreductase (rxn00509_c0), EC 1.2.1.79
   H2O + NADP + 4-Oxobutanoate -> 2 H+ + NADPH + Succinate  (cytosol)
   Genes: HFBJIN_04055 or HFBJIN_11770 or HFBJIN_13430 or HFBJIN_25270

Genes: HFBJIN_04055, HFBJIN_11770, HFBJIN_13430, HFBJIN_25270, HFBJIN_10025, HFBJIN_22345